lipid IVA biosynthesis (generic) in Stanieria cyanosphaera
Subsystem of Stanieria-Cyanosphaera (paromita98/RECONSTRUCTION-OF-GENOME-SCALE-METABOLIC-MODEL), a genome-scale metabolic model of Stanieria cyanosphaera. It holds 6 reactions and 2 genes.

- UDP-N-acetylglucosamine + HMA → UDP-3-O-(beta-hydroxymyristoyl)-N-acetylglucosamine + ACP in the cytosol. (R)-3-Hydroxytetradecanoly-[acyl-carrier-protein]:UDP-N-acetyl-glucosamine 3-O-(3-hydroxytetradecanoyl)transferase (EC 2.3.1.129), encoded by NC_019748_1_4233233_4232466.
- H2O + UDP-3-O-(beta-hydroxymyristoyl)-N-acetylglucosamine ⇌ Acetate + UDP-3-O-(beta-hydroxymyristoyl)-D-glucosamine in the cytosol. UDP-3-O-[(3R)-3-hydroxymyristoyl]-N-acetylglucosamine amidohydrolase (EC 3.5.1.108), no gene assigned.
- UDP-3-O-(beta-hydroxymyristoyl)-D-glucosamine + HMA → H+ + UDP-2,3-bis(3-hydroxytetradecanoyl)glucosamine + ACP in the cytosol. (3R)-3-hydroxymyristoyl-[acyl-carrier protein]:UDP-3-O-[(3R)-3-hydroxymyristoyl]-alpha-D-glucosamine N-acetyltransferase (EC 2.3.1.191), no gene assigned.
- H2O + UDP-2,3-bis(3-hydroxytetradecanoyl)glucosamine → 2 H+ + UMP + Lipid X in the cytosol. UDP-2,3-bis[(3R)-3-hydroxymyristoyl]-alpha-D-glucosamine 2,3-bis[(3R)-3-hydroxymyristoyl]-beta-D-glucosaminyl 1-phosphate phosphohydrolase (EC 3.6.1.54), no gene assigned.
- UDP-2,3-bis(3-hydroxytetradecanoyl)glucosamine + Lipid X ⇌ UDP + Lipid A disaccharide in the cytosol. UDP-2,3-bis(3-hydroxytetradecanoyl)glucosamine:2,3-bis-(3-hydroxytetradecanoyl)-alpha-D-glucosaminyl-1-phosphate 2,3-bis(3-hydroxytetradecanoyl)-glucosaminyltransferase (EC 2.4.1.182), encoded by NC_019748_1_4232447_4231299.
- ATP + Lipid A disaccharide → H+ + ADP + Lipid IV(A) in the cytosol. ATP:2,3,2',3'-tetrakis(3-hydroxytetradecanoyl)-D-glucosaminyl-beta-D-1,6-glucosaminyl-alpha-phosphate 4-O'-phosphotransferase (EC 2.7.1.130), no gene assigned.